One subsystem of Path2Models BMID000000140839, a genome-scale metabolic model of Shewanella piezotolerans (strain WP3 / JCM 13877): 3 reactions and 1 gene.
The model assigns no subsystems; reactions are grouped by the KEGG pathway of their KEGG reaction, so a group may be only a fragment of its pathway. Arrows are two-way because the pipeline did not curate directions.

- 2 H(+) + (+)-dihydromyricetin + NADPH ⇌ H(+) + (2R,3S,4S)-leucodelphinidin + NADP(+) in the intracellular. leucodelphinidin:NADP+ 4-oxidoreductase (EC 1.1.1.219), encoded by MetaCyc_GH6V_1883_MONOMER. KEGG R05038.
- H(+) + (2R,3S,4S)-leucocyanidin + NADP(+) ⇌ 2 H(+) + NADPH + (+)-taxifolin in the intracellular. leucocyanidin:NADP+ 4-oxidoreductase (EC 1.1.1.219), encoded by MetaCyc_GH6V_1883_MONOMER. KEGG R03636.
- 2 H(+) + (+)-dihydrokaempferol + NADPH ⇌ H(+) + cis-3,4-leucopelargonidin + NADP(+) in the intracellular. cis-3,4-leucopelargonidin:NADP+ 4-oxidoreductase (EC 1.1.1.219), encoded by MetaCyc_GH6V_1883_MONOMER. KEGG R03123.

Subsystem: Flavonoid biosynthesis